A KEGG organism pathway
Organism: Pandoraea pnomenusa 3kgm (Prokaryotes > Bacteria > Betaproteobacteria > Pandoraea)
Genes are placed on KEGG's reference pathway by orthology. The organism may not use every step.

## Reaction sequence 1 (genes listed for only part of it)
1. L-Aspartate => 4-Phospho-L-aspartate. ATP + L-Aspartate <=> ADP + 4-Phospho-L-aspartate (R00480, EC 2.7.2.4). Catalysed by aspartate kinase: U875_14715.
2. 4-Phospho-L-aspartate => L-Aspartate 4-semialdehyde. L-Aspartate 4-semialdehyde + Orthophosphate + NADP+ <=> 4-Phospho-L-aspartate + NADPH + H+ (R02291, EC 1.2.1.11). Catalysed by aspartate-semialdehyde dehydrogenase: U875_14865.
3. L-Aspartate 4-semialdehyde <=> L-Homoserine. L-Homoserine + NAD+ <=> L-Aspartate 4-semialdehyde + NADH + H+ (R01773, EC 1.1.1.3). Catalysed by homoserine dehydrogenase: U875_13275. Alternatively: L-Homoserine + NADP+ <=> L-Aspartate 4-semialdehyde + NADPH + H+ (R01775, EC 1.1.1.3). Catalysed by homoserine dehydrogenase: U875_13275.
4. L-Homoserine <=> O-Succinyl-L-homoserine. Succinyl-CoA + L-Homoserine <=> CoA + O-Succinyl-L-homoserine (R01777, EC 2.3.1.46). Catalysed by homoserine O-acetyltransferase/O-succinyltransferase: metX (U875_22370).
5. O-Succinyl-L-homoserine => L-Cystathionine. Reaction R03260. No gene is listed for this step.
6. From the product of step 3: L-Homoserine => O-Phospho-L-homoserine. Reaction R01771. No gene is listed for this step.
7. O-Phospho-L-homoserine => L-Cystathionine. Reaction R13363. No gene is listed for this step.
8. L-Cystathionine => L-Homocysteine. L-Cystathionine + H2O <=> L-Homocysteine + Ammonia + Pyruvate (R01286, EC 4.4.1.13). Catalysed by cysteine-S-conjugate beta-lyase: U875_10065, U875_23365.
9. L-Homocysteine => L-Methionine. 5-Methyltetrahydrofolate + L-Homocysteine <=> Tetrahydrofolate + L-Methionine (R00946, EC 2.1.1.13). Catalysed by 5-methyltetrahydrofolate--homocysteine methyltransferase: U875_21540. Alternatively: 5-Methyltetrahydropteroyltri-L-glutamate + L-Homocysteine <=> Tetrahydropteroyltri-L-glutamate + L-Methionine (R04405, EC 2.1.1.14). Catalysed by 5-methyltetrahydropteroyltriglutamate--homocysteine methyltransferase: U875_12155.

## Reaction sequence 2 (genes listed for only part of it)
1. L-Methionine => S-Adenosyl-L-methionine. Orthophosphate + Diphosphate + S-Adenosyl-L-methionine <=> ATP + L-Methionine + H2O (R00177, EC 2.5.1.6). Catalysed by S-adenosylmethionine synthetase: U875_22595.
2. S-Adenosyl-L-methionine => S-Adenosyl-L-homocysteine. S-Adenosyl-L-methionine + DNA cytosine <=> S-Adenosyl-L-homocysteine + 5-Methylcytosine in DNA (R04858, EC 2.1.1.37). Catalysed by DNA (cytosine-5)-methyltransferase 1: U875_09470, U875_14255.
3. S-Adenosyl-L-homocysteine => L-Homocysteine. S-Adenosyl-L-homocysteine + H2O <=> Adenosine + L-Homocysteine (R00192, EC 3.13.2.1). Catalysed by adenosylhomocysteinase: U875_22330.
4. L-Serine + L-Homocysteine => L-Cystathionine. Reaction R01290. No gene is listed for this step.

## Further reactions
* 5'-Methylthioadenosine => 5-Methylthio-D-ribose. 5'-Methylthioadenosine + H2O <=> Adenine + 5-Methylthio-D-ribose (R01401, EC 3.2.2.9). Catalysed by adenosylhomocysteine nucleosidase: U875_19465.
* 5'-Methylthioadenosine => S-Methyl-5-thio-D-ribose 1-phosphate. 5'-Methylthioadenosine + Orthophosphate <=> Adenine + S-Methyl-5-thio-D-ribose 1-phosphate (R01402, EC 2.4.2.28). Catalysed by purine-nucleoside/S-methyl-5'-thioadenosine phosphorylase / adenosine deaminase: U875_10020.
* 4-Methylthio-2-oxobutanoic acid => L-Methionine. 4-Methylthio-2-oxobutanoic acid + L-Glutamate <=> L-Methionine + 2-Oxoglutarate (R07396, EC 2.6.1.57). Catalysed by aromatic-amino-acid transaminase: U875_00155, U875_15470, U875_20250.
* S-Adenosyl-L-homocysteine => S-Ribosyl-L-homocysteine. S-Adenosyl-L-homocysteine + H2O <=> S-Ribosyl-L-homocysteine + Adenine (R00194, EC 3.2.2.9). Catalysed by adenosylhomocysteine nucleosidase: U875_19465.
* L-Serine <=> O-Acetyl-L-serine. L-Serine + Acetyl-CoA <=> O-Acetyl-L-serine + CoA (R00586, EC 2.3.1.30). Catalysed by serine O-acetyltransferase: U875_11370, U875_14760.
* Methanethiol => L-Methionine. O-Acetyl-L-homoserine + Methanethiol <=> L-Methionine + Acetate (R00651, EC 2.5.1.49). Catalysed by O-acetylhomoserine (thiol)-lyase: U875_09120, U875_23315.
* L-Homoserine => O-Acetyl-L-homoserine. Acetyl-CoA + L-Homoserine <=> CoA + O-Acetyl-L-homoserine (R01776, EC 2.3.1.31). Catalysed by homoserine O-acetyltransferase/O-succinyltransferase: metX.
* O-Acetyl-L-homoserine => L-Homocysteine. O-Acetyl-L-homoserine + Hydrogen sulfide <=> L-Homocysteine + Acetate (R01287, EC 2.5.1.49). Catalysed by O-acetylhomoserine (thiol)-lyase: U875_09120, U875_23315.
* O-Acetyl-L-homoserine => L-Homocysteine. O-Acetyl-L-homoserine + Thiosulfate + Thioredoxin + H+ <=> L-Homocysteine + Sulfite + Thioredoxin disulfide + Acetate (R02026). Catalysed by O-acetylhomoserine (thiol)-lyase: U875_09120, U875_23315.
* 2-Oxobutanoate <=> (S)-2-Aminobutanoate. (S)-2-Aminobutanoate + 2-Oxoglutarate <=> 2-Oxobutanoate + L-Glutamate (R10991, EC 2.6.1.42). Catalysed by branched-chain amino acid aminotransferase: U875_20545.
* (S)-2-Aminobutanoate => gamma-L-Glutamyl-L-2-aminobutyrate. ATP + L-Glutamate + (S)-2-Aminobutanoate <=> ADP + Orthophosphate + gamma-L-Glutamyl-L-2-aminobutyrate (R10993, EC 6.3.2.2). Catalysed by glutamate---cysteine ligase: U875_09780, U875_21270.
* O-Succinyl-L-homoserine => L-Homocysteine. O-Succinyl-L-homoserine + Hydrogen sulfide <=> L-Homocysteine + Succinate (R01288, EC 2.5.1.-). Catalysed by O-succinylhomoserine sulfhydrylase: U875_14805.
* L-Cysteine <=> Pyruvate. L-Cysteine + H2O <=> Hydrogen sulfide + Pyruvate + Ammonia (R00782, EC 4.4.1.13). Catalysed by cysteine-S-conjugate beta-lyase: U875_10065, U875_23365.
* 3-Sulfino-L-alanine <=> L-Alanine + Sulfur dioxide (R00863, EC 4.1.1.12). Catalysed by aspartate 4-decarboxylase: U875_16620.
* Mercaptopyruvate => 3-Mercaptolactate. 3-Mercaptolactate + NAD+ <=> Mercaptopyruvate + NADH + H+ (R03104, EC 1.1.1.27). Catalysed by L-lactate dehydrogenase: U875_12445.
* Mercaptopyruvate => Pyruvate. Mercaptopyruvate + Thioredoxin <=> Hydrogen sulfide + Pyruvate + Thioredoxin disulfide (R03105, EC 2.8.1.2). Catalysed by thiosulfate/3-mercaptopyruvate sulfurtransferase: U875_07985, U875_12020.
* L-Cystine => Thiocysteine. L-Cystine + H2O <=> Pyruvate + Ammonia + Thiocysteine (R02408, EC 4.4.1.13). Catalysed by cysteine-S-conjugate beta-lyase: U875_10065, U875_23365.
* L-Serine => Dehydroalanine. L-Serine <=> Dehydroalanine + H2O (R00590, EC 4.3.1.17). Catalysed by L-serine dehydratase: U875_24280.
* O-Phospho-L-serine <=> 3-Phosphonooxypyruvate. O-Phospho-L-serine + 2-Oxoglutarate <=> 3-Phosphonooxypyruvate + L-Glutamate (R04173, EC 2.6.1.52). Catalysed by phosphoserine aminotransferase: U875_17760.
* 3-Phosphonooxypyruvate <=> 3-Phospho-D-glycerate. 3-Phospho-D-glycerate + NAD+ <=> 3-Phosphonooxypyruvate + NADH + H+ (R01513, EC 1.1.1.95). Catalysed by D-3-phosphoglycerate dehydrogenase / 2-oxoglutarate reductase: U875_23000.
* O-Acetyl-L-serine => S-Sulfo-L-cysteine. O-Acetyl-L-serine + Thiosulfate <=> S-Sulfo-L-cysteine + Acetate (R03132, EC 2.5.1.144). Catalysed by S-sulfo-L-cysteine synthase (O-acetyl-L-serine-dependent): U875_17690.
* (2R)-3-Sulfolactate <=> 3-Sulfopyruvate. (2R)-3-Sulfolactate + NAD+ <=> 3-Sulfopyruvate + NADH + H+ (R07136, EC 1.1.1.37). Catalysed by malate dehydrogenase: U875_14925.

This pathway is Cysteine and methionine metabolism - Pandoraea pnomenusa 3kgm.
KEGG pathway ppk00270
Class: Metabolism > Amino acid metabolism
